One subsystem of AGORA2 Streptococcus agalactiae CCUG 17336, a genome-scale metabolic model of Streptococcus agalactiae CCUG 17336, version 2.01: 3 reactions and 8 genes.

- 3,4-Dihydroxymandelaldehyde + proton + Nicotinamide adenine dinucleotide - reduced ⇌ 3,4-Dihydroxyphenylethyleneglycol + Nicotinamide adenine dinucleotide in the cytosol. 3, 4-Dihydroxyphenylethyleneglycol:NAD+ Oxidoreductase (EC 1.1.1.1), encoded by SAG0050_RS117165 or SAG0050_RS117170 or QOR44_RS07990. Rhea 31150; KEGG R04880; MetaNetX MNXR94833.
- ATP + proton + Protein tyrosine ⇌ Protein Tyrosine Phosphate + ADP in the cytosol. ATP:[protein]-L-tyrosine O-phosphotransferase (receptor-type), encoded by WP_000162290.1 or WP_000728122.1 or WP_001215130.1.
- 2-Oxoglutarate + L-tyrosine ⇌ 3-(4-hydroxyphenyl)pyruvate + L-glutamate in the cytosol. Tyrosine Transaminase (EC 2.6.1.1, 2.6.1.5, 2.6.1.57, 2.6.1.9), encoded by 1105253.3.6_21.peg or 1105253.3.720_18.peg. KEGG R00734; MetaNetX MNXR105000.

Genes: SAG0050_RS117165, SAG0050_RS117170, QOR44_RS07990, WP_000162290.1, WP_000728122.1, WP_001215130.1, 1105253.3.6_21.peg, 1105253.3.720_18.peg

Subsystem: Tyrosine metabolism